# Metabolic pathways - Achromobacter aegrifaciens (part 9 of 9)
KEGG pathway aaeg01100
Organism: Achromobacter aegrifaciens (Prokaryotes > Bacteria > Betaproteobacteria > Achromobacter)
Derived from the reference map by orthology, which does not show that the pathway is active here.

[Further reactions]
- Acyl-[acyl-carrier protein] <=> trans-2,3-Dehydroacyl-[acyl-carrier protein]. Acyl-[acyl-carrier protein] + NADP+ <=> trans-2,3-Dehydroacyl-[acyl-carrier protein] + NADPH + H+ (R01404, EC 1.3.1.10). Catalysed by enoyl-[acyl-carrier protein] reductase I: fabI.
- 5-Methylcytosine <=> Thymine. 5-Methylcytosine + H2O <=> Thymine + Ammonia (R01411, EC 3.5.4.1). Catalysed by cytosine/creatinine deaminase: RA224_00135.
- D-Xylonate <=> 2-Dehydro-3-deoxy-D-xylonate. D-Xylonate <=> 2-Dehydro-3-deoxy-D-xylonate + H2O (R02429, EC 4.2.1.82). Catalysed by xylonate dehydratase: RA224_21530.
- Cob(I)alamin <=> Cobamide coenzyme. ATP + Cob(I)alamin <=> Triphosphate + Cobamide coenzyme (R01492, EC 2.5.1.17). Catalysed by cob(I)alamin adenosyltransferase: RA224_30380, RA224_31130.
- Deoxycytidine <=> dCMP. dCMP + H2O <=> Deoxycytidine + Orthophosphate (R01664, EC 3.1.3.5). Catalysed by 5'-nucleotidase: RA224_29430; 5'/3'-nucleotidase: surE; 5'-nucleotidase / UDP-sugar diphosphatase: RA224_01340.
- Pyridoxal <=> Pyridoxamine. Pyridoxamine + H2O + Oxygen <=> Pyridoxal + Ammonia + Hydrogen peroxide (R01710, EC 1.4.3.5). Catalysed by pyridoxamine 5'-phosphate oxidase: pdxH.
- Pyridoxal <=> Pyridoxine. Pyridoxine + Oxygen <=> Pyridoxal + Hydrogen peroxide (R01711, EC 1.4.3.5). Catalysed by pyridoxamine 5'-phosphate oxidase: pdxH.
- (R)-S-Lactoylglutathione <=> (R)-Lactate. (R)-S-Lactoylglutathione + H2O <=> Glutathione + (R)-Lactate (R01736, EC 3.1.2.6). Catalysed by hydroxyacylglutathione hydrolase: gloB (RA224_28910).
- 2-Keto-D-gluconic acid <=> D-Gluconic acid. D-Gluconic acid + FAD <=> 2-Keto-D-gluconic acid + FADH2 (R01741, EC 1.1.99.3). Catalysed by gluconate 2-dehydrogenase alpha chain: RA224_14855; gluconate 2-dehydrogenase gamma chain: RA224_14850.
- O-Acetyl-L-homoserine <=> L-Homoserine. Acetyl-CoA + L-Homoserine <=> CoA + O-Acetyl-L-homoserine (R01776, EC 2.3.1.31). Catalysed by homoserine O-acetyltransferase/O-succinyltransferase: RA224_02340, RA224_25465.
- O-Acetyl-L-homoserine <=> L-Homocysteine. O-Acetyl-L-homoserine + Thiosulfate + Thioredoxin + H+ <=> L-Homocysteine + Sulfite + Thioredoxin disulfide + Acetate (R02026). Catalysed by O-acetylhomoserine (thiol)-lyase: RA224_17910, RA224_23050.
- Imidazole-4-acetaldehyde <=> Imidazole-4-acetate. Imidazole-4-acetaldehyde + NAD+ + H2O <=> Imidazole-4-acetate + NADH + H+ (R04065, EC 1.2.1.3). Catalysed by aldehyde dehydrogenase (NAD+): RA224_19860, RA224_30370.
- (S)-Lactaldehyde <=> Methylglyoxal. (S)-Lactaldehyde + NAD+ <=> Methylglyoxal + NADH + H+ (R10715, EC 1.1.1.6). Catalysed by glycerol dehydrogenase: RA224_08030, RA224_26380.
- Nicotinamide-beta-riboside <=> Nicotinamide D-ribonucleotide. Nicotinamide D-ribonucleotide + H2O <=> Nicotinamide-beta-riboside + Orthophosphate (R02323, EC 3.1.3.5). Catalysed by 5'-nucleotidase: RA224_29430; 5'/3'-nucleotidase: surE; 5'-nucleotidase / UDP-sugar diphosphatase: RA224_01340.
- Nicotinamide D-ribonucleotide <=> NAD+. NAD+ + H2O <=> AMP + Nicotinamide D-ribonucleotide (R00103, EC 3.6.1.22). Catalysed by NAD+ diphosphatase: nudC.
- Nicotinamide D-ribonucleotide <=> NAD+. ATP + Nicotinamide D-ribonucleotide <=> Diphosphate + NAD+ (R00137, EC 2.7.7.18). Catalysed by nicotinate-nucleotide adenylyltransferase: nadD.
- Nicotinamide D-ribonucleotide <=> Nicotinate D-ribonucleotide. Nicotinamide D-ribonucleotide + H2O <=> Nicotinate D-ribonucleotide + Ammonia (R02322, EC 3.5.1.42). Catalysed by nicotinamide-nucleotide amidase: RA224_04930.
- Deoxyuridine <=> dUMP. dUMP + H2O <=> Deoxyuridine + Orthophosphate (R02102, EC 3.1.3.5). Catalysed by 5'-nucleotidase: RA224_29430; 5'/3'-nucleotidase: surE; 5'-nucleotidase / UDP-sugar diphosphatase: RA224_01340.
- Deoxyuridine <=> Uracil. Deoxyuridine + Orthophosphate <=> Uracil + 2-Deoxy-D-ribose 1-phosphate (R02484, EC 2.4.2.4). Catalysed by thymidine phosphorylase: RA224_05520.
- (R)-Lactaldehyde <=> Methylglyoxal. (R)-Lactaldehyde + NAD+ <=> Methylglyoxal + NADH + H+ (R02527, EC 1.1.1.79). Catalysed by glyoxylate/hydroxypyruvate reductase: RA224_26320, RA224_28635.
- (R)-S-Lactoylglutathione <=> Methylglyoxal. (R)-S-Lactoylglutathione <=> Glutathione + Methylglyoxal (R02530, EC 4.4.1.5). Catalysed by lactoylglutathione lyase: RA224_13105, gloA (RA224_27960).
- beta-D-Fructose 6-phosphate <=> alpha-D-Glucose 6-phosphate. alpha-D-Glucose 6-phosphate <=> beta-D-Fructose 6-phosphate (R02740, EC 5.3.1.9). Catalysed by glucose-6-phosphate isomerase: pgi, RA224_08960.
- 3-Oxoacyl-[acyl-carrier protein] <=> (3R)-3-Hydroxyacyl-[acyl-carrier protein]. (3R)-3-Hydroxyacyl-[acyl-carrier protein] + NADP+ <=> 3-Oxoacyl-[acyl-carrier protein] + NADPH + H+ (R02767, EC 1.1.1.100). Catalysed by 3-oxoacyl-[acyl-carrier protein] reductase: RA224_02550, RA224_03405, RA224_05405, RA224_06095, RA224_07985, RA224_08390, RA224_12210, RA224_15975, RA224_16455, RA224_19870, RA224_20365, fabG, RA224_28140, RA224_28360, RA224_29445, RA224_29605, RA224_30375.
- (3R)-3-Hydroxyacyl-[acyl-carrier protein] <=> trans-2,3-Dehydroacyl-[acyl-carrier protein]. (3R)-3-Hydroxyacyl-[acyl-carrier protein] <=> trans-2,3-Dehydroacyl-[acyl-carrier protein] + H2O (R10208, EC 4.2.1.59). Catalysed by 3-hydroxyacyl-[acyl-carrier-protein] dehydratase: fabZ.
- UDP-N-acetylmuramoyl-L-alanine <=> UDP-N-acetylmuramoyl-L-alanyl-D-glutamate. ATP + UDP-N-acetylmuramoyl-L-alanine + D-Glutamate <=> ADP + Orthophosphate + UDP-N-acetylmuramoyl-L-alanyl-D-glutamate (R02783, EC 6.3.2.9). Catalysed by UDP-N-acetylmuramoylalanine--D-glutamate ligase: murD (RA224_28445).
- UDPMurNAc(oyl-L-Ala-D-gamma-Glu-L-Lys-D-Ala-D-Ala) <=> MurAc(oyl-L-Ala-D-gamma-Glu-L-Lys-D-Ala-D-Ala)-diphospho-undecaprenol. UDPMurNAc(oyl-L-Ala-D-gamma-Glu-L-Lys-D-Ala-D-Ala) + di-trans,poly-cis-Undecaprenyl phosphate <=> UMP + MurAc(oyl-L-Ala-D-gamma-Glu-L-Lys-D-Ala-D-Ala)-diphospho-undecaprenol (R05629, EC 2.7.8.13). Catalysed by phospho-N-acetylmuramoyl-pentapeptide-transferase: mraY.
- MurAc(oyl-L-Ala-D-gamma-Glu-L-Lys-D-Ala-D-Ala)-diphospho-undecaprenol <=> Undecaprenyl-diphospho-N-acetylmuramoyl-(N-acetylglucosamine)-L-alanyl-gamma-D-glutamyl-L-lysyl-D-alanyl-D-alanine. MurAc(oyl-L-Ala-D-gamma-Glu-L-Lys-D-Ala-D-Ala)-diphospho-undecaprenol + UDP-N-acetyl-alpha-D-glucosamine <=> Undecaprenyl-diphospho-N-acetylmuramoyl-(N-acetylglucosamine)-L-alanyl-gamma-D-glutamyl-L-lysyl-D-alanyl-D-alanine + UDP (R05662, EC 2.4.1.227). Catalysed by UDP-N-acetylglucosamine--N-acetylmuramyl-(pentapeptide) pyrophosphoryl-undecaprenol N-acetylglucosamine transferase: murG.
- XTP <=> Xanthosine 5'-phosphate. XTP + H2O <=> Xanthosine 5'-phosphate + Diphosphate (R02720, EC 3.6.1.66). Catalysed by XTP/dITP diphosphohydrolase: rdgB.
- Pantetheine <=> Pantetheine 4'-phosphate. ATP + Pantetheine <=> ADP + Pantetheine 4'-phosphate (R02971, EC 2.7.1.33). Catalysed by type III pantothenate kinase: RA224_31280.
- 3-Mercaptolactate <=> Mercaptopyruvate. 3-Mercaptolactate + NAD+ <=> Mercaptopyruvate + NADH + H+ (R03104, EC 1.1.1.27). Catalysed by L-lactate dehydrogenase: RA224_30670.
- UDP-N-acetylmuramoyl-L-alanine <=> UDP-N-acetylmuramate. ATP + UDP-N-acetylmuramate + L-Alanine <=> ADP + Orthophosphate + UDP-N-acetylmuramoyl-L-alanine (R03193, EC 6.3.2.8). Catalysed by UDP-N-acetylmuramate--alanine ligase: murC (RA224_28430).
- 4-Trimethylammoniobutanal <=> 4-Trimethylammoniobutanoate. 4-Trimethylammoniobutanal + NAD+ + H2O <=> 4-Trimethylammoniobutanoate + NADH + H+ (R03283, EC 1.2.1.3). Catalysed by aldehyde dehydrogenase (NAD+): RA224_19860, RA224_30370.
- 2-Carboxy-2,5-dihydro-5-oxofuran-2-acetate <=> 2-Oxo-2,3-dihydrofuran-5-acetate. 2-Carboxy-2,5-dihydro-5-oxofuran-2-acetate <=> 2-Oxo-2,3-dihydrofuran-5-acetate + CO2 (R03470, EC 4.1.1.44). Catalysed by 4-carboxymuconolactone decarboxylase: RA224_22980, RA224_29850.
- 2',3'-Cyclic AMP <=> 3'-AMP. 2',3'-Cyclic AMP + H2O <=> 3'-AMP (R03537, EC 3.1.4.16). Catalysed by 2',3'-cyclic-nucleotide 2'-phosphodiesterase / 3'-nucleotidase: RA224_13490.
- 3'-AMP <=> Adenosine. 3'-AMP + H2O <=> Adenosine + Orthophosphate (R01562, EC 3.1.3.6). Catalysed by 2',3'-cyclic-nucleotide 2'-phosphodiesterase / 3'-nucleotidase: RA224_13490; 5'/3'-nucleotidase: surE.
- 2',3'-Cyclic UMP <=> 3'-UMP. 2',3'-Cyclic UMP + H2O <=> 3'-UMP (R03538, EC 3.1.4.16). Catalysed by 2',3'-cyclic-nucleotide 2'-phosphodiesterase / 3'-nucleotidase: RA224_13490.
- 3'-UMP <=> Uridine. 3'-UMP + H2O <=> Uridine + Orthophosphate (R01877, EC 3.1.3.6). Catalysed by 2',3'-cyclic-nucleotide 2'-phosphodiesterase / 3'-nucleotidase: RA224_13490; 5'/3'-nucleotidase: surE.
- Carbamate <=> Carbamoyl phosphate. ATP + Carbamate <=> ADP + Carbamoyl phosphate (R01395, EC 6.3.5.5). Catalysed by carbamoyl-phosphate synthase large subunit: carB; carbamoyl-phosphate synthase small subunit: carA.
- D-Allose 6-phosphate <=> D-Allulose 6-phosphate (R09030, EC 5.3.1.6). Catalysed by ribose 5-phosphate isomerase B: rpiB.
- Hydrogen selenide <=> Selenophosphoric acid. ATP + Hydrogen selenide + H2O <=> AMP + Selenophosphoric acid + Orthophosphate (R03595, EC 2.7.9.3). Catalysed by selenide, water dikinase: selD (RA224_01600).
- Selenophosphoric acid <=> L-Selenocysteinyl-tRNA(Sec). L-Seryl-tRNA(Sec) + Selenophosphoric acid <=> L-Selenocysteinyl-tRNA(Sec) + Orthophosphate (R08219, EC 2.9.1.1). Catalysed by L-seryl-tRNA(Ser) seleniumtransferase: selA (RA224_01575).
- Glutaminyl-tRNA <=> L-Glutamine. ATP + L-Glutamine + tRNA(Gln) <=> AMP + Diphosphate + Glutaminyl-tRNA (R03652, EC 6.1.1.18). Catalysed by glutaminyl-tRNA synthetase: RA224_27465.
- Phylloquinone <=> Phylloquinol. Phylloquinone + NADH + H+ <=> Phylloquinol + NAD+ (R03816, EC 1.6.5.2). Catalysed by NAD(P)H dehydrogenase (quinone): RA224_03880, RA224_05340; NAD(P)H dehydrogenase (quinone): RA224_08745.
- Glutaminyl-tRNA <=> L-Glutamyl-tRNA(Gln). Glutaminyl-tRNA + L-Glutamate + Orthophosphate + ADP <=> L-Glutamyl-tRNA(Gln) + L-Glutamine + ATP + H2O (R03905, EC 6.3.5.7). Catalysed by aspartyl-tRNA(Asn)/glutamyl-tRNA(Gln) amidotransferase subunit A: RA224_02860, RA224_04565, RA224_12650, RA224_16205, RA224_20715, gatA (RA224_30705), RA224_31035; aspartyl-tRNA(Asn)/glutamyl-tRNA(Gln) amidotransferase subunit B: gatB (RA224_30710); aspartyl-tRNA(Asn)/glutamyl-tRNA(Gln) amidotransferase subunit C: gatC (RA224_30700).
- 2',3'-Cyclic CMP <=> 3'-CMP. 2',3'-Cyclic CMP + H2O <=> 3'-CMP (R03929, EC 3.1.4.16). Catalysed by 2',3'-cyclic-nucleotide 2'-phosphodiesterase / 3'-nucleotidase: RA224_13490.
- 3'-CMP <=> Cytidine. 3'-CMP + H2O <=> Cytidine + Orthophosphate (R02370, EC 3.1.3.6). Catalysed by 2',3'-cyclic-nucleotide 2'-phosphodiesterase / 3'-nucleotidase: RA224_13490; 5'/3'-nucleotidase: surE.
- Chloranil <=> Tetrachlorohydroquinone. Tetrachlorohydroquinone + NAD+ <=> Chloranil + NADH + H+ (R11585, EC 1.1.1.404). Catalysed by tetrachlorobenzoquinone reductase: RA224_28125.
- 2-Hydroxyglutarate <=> 2-Hydroxyglutaryl-CoA. Acetyl-CoA + 2-Hydroxyglutarate <=> Acetate + 2-Hydroxyglutaryl-CoA (R04000, EC 2.8.3.12). Catalysed by glutaconate CoA-transferase, subunit A: RA224_10490; glutaconate CoA-transferase, subunit B: RA224_10495.
- 3-Hydroxyisovaleryl-CoA <=> 3-Methylcrotonyl-CoA. 3-Hydroxyisovaleryl-CoA <=> 3-Methylcrotonyl-CoA + H2O (R04137, EC 4.2.1.17). Catalysed by enoyl-CoA hydratase: RA224_01830; 3-hydroxyacyl-CoA dehydrogenase / enoyl-CoA hydratase / 3-hydroxybutyryl-CoA epimerase: RA224_10590.
- 2-Aminoethylphosphonate <=> Phosphonoacetaldehyde. 2-Aminoethylphosphonate + Pyruvate <=> Phosphonoacetaldehyde + L-Alanine (R04152, EC 2.6.1.37). Catalysed by 2-aminoethylphosphonate-pyruvate transaminase: RA224_27955.
- (2S,3S)-3-Hydroxy-2-methylbutanoyl-CoA <=> 2-Methylacetoacetyl-CoA. (2S,3S)-3-Hydroxy-2-methylbutanoyl-CoA + NAD+ <=> 2-Methylacetoacetyl-CoA + NADH + H+ (R04203, EC 1.1.1.35). Catalysed by 3-hydroxyacyl-CoA dehydrogenase / enoyl-CoA hydratase / 3-hydroxybutyryl-CoA epimerase: RA224_10590.
- (2S,3S)-3-Hydroxy-2-methylbutanoyl-CoA <=> 2-Methylbut-2-enoyl-CoA. (2S,3S)-3-Hydroxy-2-methylbutanoyl-CoA <=> 2-Methylbut-2-enoyl-CoA + H2O (R04204, EC 4.2.1.17). Catalysed by enoyl-CoA hydratase: RA224_01830; 3-hydroxyacyl-CoA dehydrogenase / enoyl-CoA hydratase / 3-hydroxybutyryl-CoA epimerase: RA224_10590.
- 2-Methylbut-2-enoyl-CoA <=> (S)-2-Methylbutanoyl-CoA. (S)-2-Methylbutanoyl-CoA + Acceptor <=> 2-Methylbut-2-enoyl-CoA + Reduced acceptor (R03172, EC 1.3.8.1, 1.3.8.7). Catalysed by butyryl-CoA dehydrogenase: RA224_15800; acyl-CoA dehydrogenase: RA224_03265, RA224_03465, RA224_06535, RA224_16375, RA224_18930, RA224_29525.
- 2-Pyrone-4,6-dicarboxylate <=> (1E)-4-Oxobut-1-ene-1,2,4-tricarboxylate. 2-Pyrone-4,6-dicarboxylate + H2O <=> (1E)-4-Oxobut-1-ene-1,2,4-tricarboxylate (R04277, EC 3.1.1.57). Catalysed by 2-pyrone-4,6-dicarboxylate lactonase: RA224_22990.
- O-1-Alk-1-enyl-2-acyl-sn-glycero-3-phosphoethanolamine <=> 1-Alkenyl-2-acylglycerol. O-1-Alk-1-enyl-2-acyl-sn-glycero-3-phosphoethanolamine + H2O <=> 1-Alkenyl-2-acylglycerol + Ethanolamine phosphate (R07381, EC 3.1.4.3). Catalysed by phospholipase C: RA224_19545, RA224_22790, RA224_25400, RA224_26440.
- 3-(3-Hydroxyphenyl)propanoic acid <=> 3-(2,3-Dihydroxyphenyl)propanoate. 3-(3-Hydroxyphenyl)propanoic acid + Oxygen + NADH + H+ <=> 3-(2,3-Dihydroxyphenyl)propanoate + H2O + NAD+ (R06786, EC 1.14.13.127). Catalysed by 3-(3-hydroxy-phenyl)propionate hydroxylase: RA224_04750, RA224_17675, RA224_19665, RA224_28020, RA224_28220.
- Phenylpropanoate <=> cis-3-(Carboxy-ethyl)-3,5-cyclo-hexadiene-1,2-diol. Phenylpropanoate + Oxygen + NADH + H+ <=> cis-3-(Carboxy-ethyl)-3,5-cyclo-hexadiene-1,2-diol + NAD+ (R06782, EC 1.14.12.19). Catalysed by 3-phenylpropionate/trans-cinnamate dioxygenase ferredoxin reductase component: RA224_13535, RA224_20465, RA224_26245; 3-phenylpropionate/trans-cinnamate dioxygenase ferredoxin component: RA224_20460.
- 5-Hydroxyindoleacetaldehyde <=> 5-Hydroxyindoleacetate. 5-Hydroxyindoleacetaldehyde + NAD+ + H2O <=> 5-Hydroxyindoleacetate + H+ + NADH (R04903, EC 1.2.1.3). Catalysed by aldehyde dehydrogenase (NAD+): RA224_19860, RA224_30370.
- L-Selenocystathionine <=> Selenohomocysteine. L-Selenocystathionine + H2O <=> Selenohomocysteine + Ammonia + Pyruvate (R04941, EC 4.4.1.13). Catalysed by cysteine-S-conjugate beta-lyase: metC.
- Selenohomocysteine <=> L-Selenomethionine. Selenohomocysteine + 5-Methyltetrahydropteroyltri-L-glutamate <=> L-Selenomethionine + Tetrahydropteroyltri-L-glutamate (R09365, EC 2.1.1.13, 2.1.1.14). Catalysed by 5-methyltetrahydrofolate--homocysteine methyltransferase: metH; 5-methyltetrahydropteroyltriglutamate--homocysteine methyltransferase: RA224_20100, metE.
- L-Selenomethionine <=> Methaneselenol. L-Selenomethionine + H2O <=> Methaneselenol + Ammonia + 2-Oxobutanoate (R04770, EC 4.4.1.11). Catalysed by methionine-gamma-lyase: RA224_11615, RA224_14925.
- L-Selenomethionine <=> Selenomethionyl-tRNA(Met). ATP + L-Selenomethionine + tRNA(Met) <=> AMP + Diphosphate + Selenomethionyl-tRNA(Met) (R04773, EC 6.1.1.10). Catalysed by methionyl-tRNA synthetase: metG (RA224_04470).
- 2',3'-Cyclic GMP <=> Guanosine 3'-phosphate. 2',3'-Cyclic GMP + H2O <=> Guanosine 3'-phosphate (R05135, EC 3.1.4.16). Catalysed by 2',3'-cyclic-nucleotide 2'-phosphodiesterase / 3'-nucleotidase: RA224_13490.
- Guanosine 3'-phosphate <=> Guanosine. Guanosine 3'-phosphate + H2O <=> Guanosine + Orthophosphate (R02148, EC 3.1.3.6). Catalysed by 2',3'-cyclic-nucleotide 2'-phosphodiesterase / 3'-nucleotidase: RA224_13490; 5'/3'-nucleotidase: surE.
- trans-3-Chloroacrylic acid <=> trans-3-Chloroallyl aldehyde. trans-3-Chloroallyl aldehyde + H2O <=> trans-3-Chloroacrylic acid + 2 H+ (R05237, EC 1.2.1.3). Catalysed by aldehyde dehydrogenase (NAD+): RA224_19860, RA224_30370.
- trans-3-Chloroallyl aldehyde <=> trans-3-Chloro-2-propene-1-ol. trans-3-Chloro-2-propene-1-ol + NAD+ <=> trans-3-Chloroallyl aldehyde + NADH + H+ (R05233, EC 1.1.1.1). Catalysed by alcohol dehydrogenase: RA224_07870; S-(hydroxymethyl)glutathione dehydrogenase / alcohol dehydrogenase: RA224_01345; alcohol dehydrogenase, propanol-preferring: adhP, RA224_08540, RA224_11650, RA224_16650.
- cis-3-Chloroacrylic acid <=> cis-3-Chloroallyl aldehyde. cis-3-Chloroallyl aldehyde + H2O <=> cis-3-Chloroacrylic acid + 2 H+ (R05238, EC 1.2.1.3). Catalysed by aldehyde dehydrogenase (NAD+): RA224_19860, RA224_30370.
- cis-3-Chloroallyl aldehyde <=> cis-3-Chloro-2-propene-1-ol. cis-3-Chloro-2-propene-1-ol + NAD+ <=> cis-3-Chloroallyl aldehyde + NADH + H+ (R05234, EC 1.1.1.1). Catalysed by alcohol dehydrogenase: RA224_07870; S-(hydroxymethyl)glutathione dehydrogenase / alcohol dehydrogenase: RA224_01345; alcohol dehydrogenase, propanol-preferring: adhP, RA224_08540, RA224_11650, RA224_16650.
- Chloroacetic acid <=> Chloroacetaldehyde. Chloroacetaldehyde + NAD+ + H2O <=> Chloroacetic acid + NADH + H+ (R05286, EC 1.2.1.3). Catalysed by aldehyde dehydrogenase (NAD+): RA224_19860, RA224_30370.
- Chloroacetic acid <=> Glycolate. Chloroacetic acid + H2O <=> Glycolate + Hydrochloric acid (R05287, EC 3.8.1.3). Catalysed by haloacetate dehalogenase: RA224_31000.
- Adipyl-CoA <=> 5-Carboxy-2-pentenoyl-CoA. Adipyl-CoA + FAD <=> 5-Carboxy-2-pentenoyl-CoA + FADH2 (R06943, EC 1.3.99.-). Catalysed by acyl-CoA dehydrogenase: RA224_02005, RA224_03280.
- 2-Chloromaleylacetate <=> 2-Maleylacetate. 2-Chloromaleylacetate + NADH <=> 2-Maleylacetate + NAD+ + Cl- (R05355, EC 1.3.1.32). Catalysed by maleylacetate reductase: RA224_12600.
- Fluorene <=> Fluoren-9-ol. Fluorene + Oxygen + NADH + H+ <=> Fluoren-9-ol + NAD+ + H2O (R05422, EC 1.14.12.12, 1.14.12.-). Catalysed by naphthalene 1,2-dioxygenase ferredoxin component: RA224_13530, RA224_27675.
- cis-2-Chloro-4-carboxymethylenebut-2-en-1,4-olide <=> 2-Chloromaleylacetate. cis-2-Chloro-4-carboxymethylenebut-2-en-1,4-olide + H2O <=> 2-Chloromaleylacetate (R05511, EC 3.1.1.45). Catalysed by carboxymethylenebutenolidase: RA224_02645, RA224_06770, RA224_23785.
- 1-Carboxybiuret <=> Urea-1,3-dicarboxylate. 1-Carboxybiuret + H2O <=> Urea-1,3-dicarboxylate + Ammonia (R12333, EC 3.5.1.131). Catalysed by 1-carboxybiuret hydrolase: RA224_10190.
- L-Allothreonine <=> Glycine. L-Allothreonine <=> Glycine + Acetaldehyde (R06171, EC 4.1.2.48). Catalysed by threonine aldolase: RA224_00100, ltaE.
- (R,R)-Tartaric acid <=> 2-Hydroxy-3-oxosuccinate. (R,R)-Tartaric acid + NAD+ <=> 2-Hydroxy-3-oxosuccinate + NADH + H+ (R06180, EC 1.1.1.93). Catalysed by tartrate dehydrogenase/decarboxylase / D-malate dehydrogenase: RA224_06435, RA224_22565.
- 4'-Hydroxyacetophenone <=> 4-Hydroxyphenyl acetate. 4'-Hydroxyacetophenone + NADPH + H+ + Oxygen <=> 4-Hydroxyphenyl acetate + NADP+ + H2O (R06892, EC 1.14.13.84). Catalysed by 4-hydroxyacetophenone monooxygenase: RA224_03845.
- Anthracene <=> Anthracene-cis-1,2-dihydrodiol. Anthracene + Oxygen + NADH + H+ <=> Anthracene-cis-1,2-dihydrodiol + NAD+ (R07704, EC 1.14.12.12). Catalysed by naphthalene 1,2-dioxygenase ferredoxin component: RA224_13530, RA224_27675.
- (R)-Lipoate <=> Lipoyl-AMP. ATP + (R)-Lipoate <=> Diphosphate + Lipoyl-AMP (R07770, EC 6.3.1.20). Catalysed by lipoate---protein ligase: RA224_18555.
- 5-Fluorocyclohexadiene-cis,cis-1,2-diol-1-carboxylate <=> 4-Fluorocatechol. 5-Fluorocyclohexadiene-cis,cis-1,2-diol-1-carboxylate + NAD+ <=> 4-Fluorocatechol + NADH + CO2 + H+ (R08112, EC 1.3.1.25). Catalysed by dihydroxycyclohexadiene carboxylate dehydrogenase: RA224_23820.
- 4-Fluorocatechol <=> 3-Fluoro-cis,cis-muconate. 4-Fluorocatechol + Oxygen <=> 3-Fluoro-cis,cis-muconate (R08115, EC 1.13.11.1). Catalysed by catechol 1,2-dioxygenase: RA224_23830.
- 3-Fluoro-cis,cis-muconate <=> 4-Fluoromuconolactone (R08116, EC 5.5.1.1). Catalysed by muconate cycloisomerase: RA224_23835.
- 4-Fluoromuconolactone <=> 2-Maleylacetate. 4-Fluoromuconolactone + H2O <=> 2-Maleylacetate + Hydrofluoric acid (R08121, EC 3.1.1.45). Catalysed by carboxymethylenebutenolidase: RA224_02645, RA224_06770, RA224_23785.
- 4-Fluorocyclohexadiene-cis,cis-1,2-diol-1-carboxylate <=> 4-Fluorocatechol. 4-Fluorocyclohexadiene-cis,cis-1,2-diol-1-carboxylate + NAD+ <=> 4-Fluorocatechol + NADH + CO2 + H+ (R08113, EC 1.3.1.25). Catalysed by dihydroxycyclohexadiene carboxylate dehydrogenase: RA224_23820.
- Ethanol <=> Acetaldehyde. Ethanol + Ubiquinone <=> Acetaldehyde + Ubiquinol (R09479, EC 1.1.5.5). Catalysed by alcohol dehydrogenase (quinone), cytochrome c subunit: RA224_04310, RA224_14860.
- Biotin sulfoxide <=> Biotin. Biotin sulfoxide + NADPH + H+ <=> Biotin + NADP+ + H2O (R10127, EC 1.-.-.-). Catalysed by biotin/methionine sulfoxide reductase: RA224_03415, RA224_08670.
- 2-Dehydro-3-deoxy-L-fuconate <=> 2,4-Diketo-3-deoxy-L-fuconate. 2-Dehydro-3-deoxy-L-fuconate + NAD+ <=> 2,4-Diketo-3-deoxy-L-fuconate + NADH + H+ (R10690, EC 1.1.1.434). Catalysed by 2-dehydro-3-deoxy-L-fuconate 4-dehydrogenase: RA224_04975.
- Propane-1,2-diol <=> Hydroxyacetone. Propane-1,2-diol + NAD+ <=> Hydroxyacetone + NADH + H+ (R10717, EC 1.1.1.6). Catalysed by glycerol dehydrogenase: RA224_08030, RA224_26380.
- (S)-2-Aminobutanoate <=> 2-Oxobutanoate. (S)-2-Aminobutanoate + 2-Oxoglutarate <=> 2-Oxobutanoate + L-Glutamate (R10991, EC 2.6.1.42). Catalysed by branched-chain amino acid aminotransferase: RA224_25290, RA224_27305.
- (S)-2-Aminobutanoate <=> gamma-L-Glutamyl-L-2-aminobutyrate. ATP + L-Glutamate + (S)-2-Aminobutanoate <=> ADP + Orthophosphate + gamma-L-Glutamyl-L-2-aminobutyrate (R10993, EC 6.3.2.2). Catalysed by glutamate---cysteine ligase: gshA.
- gamma-L-Glutamyl-L-2-aminobutyrate <=> Ophthalmate. ATP + gamma-L-Glutamyl-L-2-aminobutyrate + Glycine <=> ADP + Orthophosphate + Ophthalmate (R10994, EC 6.3.2.3). Catalysed by glutathione synthase: gshB.
- (R)-Lipoate <=> Enzyme N6-(lipoyl)lysine. ATP + (R)-Lipoate + [Lipoyl-carrier protein]-L-lysine <=> Protein N6-(lipoyl)lysine + AMP + Diphosphate (R11143, EC 6.3.1.20). Catalysed by lipoate---protein ligase: RA224_18555.
- H. pylori KDO2-lipid IVA <=> Stearoyl-KDO2-lipid IVA. Octadecanoyl-[acyl-carrier protein] + H. pylori KDO2-lipid IVA <=> Stearoyl-KDO2-lipid IVA + Acyl-carrier protein (R12193, EC 2.3.1.-). Catalysed by Kdo2-lipid IVA lauroyltransferase/acyltransferase: RA224_31045, RA224_31050.
- Acyl-[acyl-carrier protein] <=> Acyl phosphate. Acyl-[acyl-carrier protein] + Orthophosphate <=> Acyl phosphate + Acyl-carrier protein (R12240, EC 2.3.1.274). Catalysed by phosphate acyltransferase: plsX (RA224_25105).
- (R)-Lipoate <=> Lipoylprotein. ATP + (R)-Lipoate + Glycine cleavage system H <=> Lipoylprotein + AMP + Diphosphate (R12433, EC 6.3.1.20). Catalysed by lipoate---protein ligase: RA224_18555.
- Dihydrolipoate <=> Dihydrolipoyl-AMP. ATP + Dihydrolipoate <=> Dihydrolipoyl-AMP + Diphosphate (R12434). Catalysed by lipoate---protein ligase: RA224_18555.
- 2-Aminoethylphosphonate <=> Phosphonoacetaldehyde. 2-Aminoethylphosphonate + Oxygen + H2O <=> Phosphonoacetaldehyde + Ammonia + Hydrogen peroxide (R13389, EC 1.5.3.27). Catalysed by 2-(methylaminoethyl)phosphonate oxidase: RA224_23710.
- Acyl-[acyl-carrier protein] + Malonyl-[acyl-carrier protein] <=> 3-Oxoacyl-[acyl-carrier protein] + CO2 + Acyl-carrier protein (R02768, EC 2.3.1.179, 2.3.1.41). Catalysed by 3-oxoacyl-[acyl-carrier-protein] synthase I: RA224_21055; 3-oxoacyl-[acyl-carrier-protein] synthase II: RA224_21070, fabF.

[Other genes on the map]
- ccoN (RA224_11285): cytochrome-c oxidase, cbb3-type subunit I [K00404; EC 7.1.1.9]
- ccoO (RA224_11290): cytochrome-c oxidase, cbb3-type subunit II [K00405]
- ccoP (RA224_11300): cytochrome-c oxidase, cbb3-type subunit III [K00406]
- RA224_11295: CcoQ/FixQ family Cbb3-type cytochrome c oxidase assembly chaperone [K00407]
- petA (RA224_00755): ubiquinol-cytochrome c reductase iron-sulfur subunit [K00411; EC 7.1.1.8]
- RA224_00750: cytochrome bc complex cytochrome b subunit [K00412]
- RA224_00745: cytochrome c1 [K00413]
- cydX (RA224_30525): cytochrome bd-I oxidase subunit CydX [K00424; EC 7.1.1.7]
- RA224_12730: fatty acid desaturase [K00507; EC 1.14.19.1]
- atpB (RA224_01845): F0F1 ATP synthase subunit [K02108]
- atpE (RA224_01850): F0F1 ATP synthase subunit [K02110]
- atpA (RA224_01865): F0F1 ATP synthase subunit alpha [K02111; EC 7.1.2.2, 7.2.2.1]
- atpD (RA224_01875): F0F1 ATP synthase subunit beta [K02112; EC 7.1.2.2, 7.2.2.1]
- RA224_01860: F0F1 ATP synthase subunit delta [K02113]
- RA224_01880: F0F1 ATP synthase subunit epsilon [K02114]
- atpG (RA224_01870): F0F1 ATP synthase subunit gamma [K02115]
- ctaD (RA224_00985): cytochrome c oxidase subunit I [K02274; EC 7.1.1.9]
- coxB (RA224_00980): cytochrome c oxidase subunit II [K02275; EC 7.1.1.9]
- RA224_01000: cytochrome c oxidase subunit 3 [K02276; EC 7.1.1.9]
- cyoC (RA224_05910): cytochrome o ubiquinol oxidase subunit III [K02299]
- cyoC (RA224_06250): cytochrome o ubiquinol oxidase subunit III [K02299]
- cyoD (RA224_05905): cytochrome o ubiquinol oxidase subunit IV [K02300]
- cyoD (RA224_06245): cytochrome o ubiquinol oxidase subunit IV [K02300]
- waaC (RA224_31295): lipopolysaccharide heptosyltransferase I [K02841; EC 2.4.99.23]
- RA224_22710: glycosyltransferase family 9 protein [K02843; EC 2.4.99.24]
- RA224_31305: O-antigen ligase family protein [K02847; EC 2.4.99.26]
- RA224_28460: penicillin-binding protein 2 [K03587; EC 3.4.16.4]
- mtgA (RA224_02735): monofunctional biosynthetic peptidoglycan transglycosylase [K03814; EC 2.4.99.28]
- RA224_08780: PDR/VanB family oxidoreductase [K03863]
- RA224_28245: PDR/VanB family oxidoreductase [K03863]
- RA224_04940: FAD-dependent oxidoreductase [K03885; EC 1.6.5.9]
- RA224_21155: PBP1A family penicillin-binding protein [K05366; EC 2.4.99.28, 3.4.16.4]
- RA224_31520: PBP1A family penicillin-binding protein [K05366; EC 2.4.99.28, 3.4.16.4]
- pbpC (RA224_12470): penicillin-binding protein 1C [K05367; EC 2.4.99.28]
- mrdA (RA224_30680): penicillin-binding protein 2 [K05515; EC 3.4.16.4]
- RA224_08255: D-alanyl-D-alanine carboxypeptidase family protein [K07258; EC 3.4.16.4]
- RA224_31245: D-alanyl-D-alanine carboxypeptidase family protein [K07258; EC 3.4.16.4]
- dacB (RA224_06935): D-alanyl-D-alanine carboxypeptidase/D-alanyl-D-alanine-endopeptidase [K07259; EC 3.4.16.4, 3.4.21.-]
- RA224_28570: c-type cytochrome [K08738]
- RA224_17935: SCP2 sterol-binding domain-containing protein [K24843]

[Modules complete in this genome]
- Valine/isoleucine biosynthesis, pyruvate => valine / 2-oxobutanoate => isoleucine (M00019)
- Serine biosynthesis, glycerate-3P => serine (M00020)
- Shikimate pathway, phosphoenolpyruvate + erythrose-4P => chorismate (M00022)
- Tryptophan biosynthesis, chorismate => tryptophan (M00023)
- Phenylalanine biosynthesis, chorismate => phenylpyruvate => phenylalanine (M00024)
- Tyrosine biosynthesis, chorismate => HPP => tyrosine (M00025)
- GABA (gamma-Aminobutyrate) shunt (M00027)
- Fumarate reductase, prokaryotes (M00150)
- Histidine biosynthesis, PRPP => histidine (M00026)
- Ornithine biosynthesis, glutamate => ornithine (M00028)
- De novo purine biosynthesis, PRPP + glutamine => IMP (M00048)
- Adenine ribonucleotide biosynthesis, IMP => ADP,ATP (M00049)
- Guanine ribonucleotide biosynthesis, IMP => GDP,GTP (M00050)
- Pyrimidine ribonucleotide biosynthesis, UMP => UDP/UTP,CDP/CTP (M00052)
- Cytochrome c oxidase, cbb3-type (M00156)
- Ectoine biosynthesis, aspartate => ectoine (M00033)
- Deoxyribonucleotide biosynthesis, ADP/GDP/CDP/UDP => dATP/dGTP/dCTP/dUTP (M00053)
- Leucine degradation, leucine => acetoacetate + acetyl-CoA (M00036)
- beta-Oxidation, acyl-CoA synthesis (M00086)
- Polyamine biosynthesis, arginine => agmatine => putrescine => spermidine (M00133)
- CMP-KDO biosynthesis, ribulose-5P => CMP-KDO (M00063)
- ADP-LDmanHep biosynthesis, sedoheptulose-7P => ADP-LDmanHep (M00064)
- Cytochrome bd ubiquinol oxidase (M00153)
- Tyrosine degradation, tyrosine => homogentisate (M00044)
- Histidine degradation, histidine => N-formiminoglutamate => glutamate (M00045)
- NADH:quinone oxidoreductase, prokaryotes (M00144)
- Succinate dehydrogenase, prokaryotes (M00149)
- Citrate cycle, first carbon oxidation, oxaloacetate => 2-oxoglutarate (M00010)
- Citrate cycle, second carbon oxidation, 2-oxoglutarate => oxaloacetate (M00011)
- Glyoxylate cycle (M00012)
- Glycolysis, core module involving three-carbon compounds (M00002)
- Gluconeogenesis, oxaloacetate => fructose-6P (M00003)
- PRPP biosynthesis, ribose-5P => PRPP (M00005)
- NAD biosynthesis, aspartate => quinolinate => NAD (M00115)
- Ubiquinone biosynthesis, prokaryotes, chorismate (+ polyprenyl-PP) => ubiquinol (M00117)
- Glutathione biosynthesis, glutamate => glutathione (M00118)
- Pantothenate biosynthesis, valine/L-aspartate => pantothenate (M00119)
- Pentose phosphate pathway, non-oxidative phase, fructose-6P => ribose-5P (M00007)
- Citrate cycle (TCA cycle, Krebs cycle) (M00009)
- Proline biosynthesis, glutamate => proline (M00015)
- Lysine biosynthesis, succinyl-DAP pathway, aspartate => lysine (M00016)
- Threonine biosynthesis, aspartate => homoserine => threonine (M00018)
- Coenzyme A biosynthesis, pantothenate => CoA (M00120)
- Heme biosynthesis, plants and bacteria, glutamate => heme (M00121)
- Biotin biosynthesis, pimeloyl-ACP/CoA => biotin (M00123)
- Homoprotocatechuate degradation, homoprotocatechuate => 2-oxohept-3-enedioate (M00533)
- Cytochrome bc1 complex respiratory unit (M00151)
- Cytochrome c oxidase, prokaryotes (M00155)
- Galactonate degradation, De Ley-Doudoroff pathway, galactonate => glycerate-3P (M00552)
- Glycine cleavage system (M00621)
- Cytochrome o ubiquinol oxidase (M00417)
- Dissimilatory nitrate reduction, nitrate => ammonia (M00530)
- Catechol ortho-cleavage, catechol => 3-oxoadipate (M00568)
- Isoleucine biosynthesis, threonine => 2-oxobutanoate => isoleucine (M00570)
- Pimeloyl-ACP biosynthesis, BioC-BioH pathway, malonyl-ACP => pimeloyl-ACP (M00572)
- F-type ATPase, prokaryotes and chloroplasts (M00157)
- Phosphate acetyltransferase-acetate kinase pathway, acetyl-CoA => acetate (M00579)
- Leucine biosynthesis, 2-oxoisovalerate => 2-oxoisocaproate (M00432)
- Fatty acid biosynthesis, initiation (M00082)
- Fatty acid biosynthesis, elongation (M00083)
- CAM (Crassulacean acid metabolism), dark (M00168)
- Pyruvate oxidation, pyruvate => acetyl-CoA (M00307)
- beta-Oxidation (M00087)
- Phosphatidylcholine (PC) biosynthesis, PE => PC (M00091)
- Phosphatidylethanolamine (PE) biosynthesis, PA => PS => PE (M00093)
- Arginine biosynthesis, ornithine => arginine (M00844)
- Siroheme biosynthesis, glutamyl-tRNA => siroheme (M00846)
- dTDP-L-Rha biosynthesis, Glc-1P => dTDP-L-Rha (M00793)
- Lipoic acid biosynthesis, plants and bacteria, octanoyl-ACP => dihydrolipoyl-E2/H (M00881)
- Molybdenum cofactor biosynthesis, GTP => molybdenum cofactor (M00880)
- Proline degradation, proline => glutamate (M00970)
- Proline metabolism (M00972)
- UDP-GlcNAc biosynthesis, prokaryotes, Fru-6P => UDP-GlcNAc (M00909)
- Thiamine salvage pathway, HMP/HET => TMP (M00899)
- Ubiquinone biosynthesis, O2-independent, prokaryotes, chorismate (+ polyprenyl-PP) => ubiquinol (M00989)
- UDP-MurNAc biosynthesis, Fru-6P => UDP-MurNAc (M00995)
- GDP-L-Fuc biosynthesis, GDP-Man => GDP-L-Fuc (M01016)
- UDP-GalNAcA biosynthesis, UDP-GlcNAc => UDP-GalNAcA (M01036)
- PreQ1 biosynthesis, GTP => 7-Aminomethyl-7-deazaguanine (M00988)
- UDP-MurNAc biosynthesis, anhMurNAc => UDP-MurNAc (M00996)
- Methylcitrate cycle (M00982)
- GDP-Man biosynthesis, Fru-6P => GDP-Man (M01000)
